TCA cycle VIII (Chlamydia) in an organism or community that the file does not name
Subsystem of IAI1 (PaulineGHG/aucomana), a genome-scale metabolic model of an organism or community that the file does not name. It holds 6 reactions and 26 genes.

- 2-oxoglutarate + coenzyme A + NAD+ => succinyl-CoA + CO2 + NADH in the cytosol. 2-oxoglutarate dehydrogenase complex, encoded by (ECIAI1_0114) or (ECIAI1_0700) or (ECIAI1_0699).
- succinate + coenzyme A + ATP <=> succinyl-CoA + ADP + phosphate in the cytosol. succinyl-CoA synthetase, encoded by (ECIAI1_0702) or (ECIAI1_0701).
- L-aspartate + 2-oxoglutarate <=> oxaloacetate + L-glutamate in the cytosol. aspartate aminotransferase, PLP-dependent, encoded by (ECIAI1_1435) or (ECIAI1_0969) or (ECIAI1_2364) or (ECIAI1_2445).
- (S)-malate + NAD+ <=> oxaloacetate + NADH + H+ in the cytosol. malate dehydrogenase, (decarboxylating, NAD-requiring) (malic enzyme), encoded by (ECIAI1_3378) or (ECIAI1_1483) or (ECIAI1_0839) or (ECIAI1_2294) or (ECIAI1_3742).
- (S)-malate <=> H2O + fumarate in the cytosol. anaerobic class I fumarate hydratase (fumarase B), encoded by (ECIAI1_1662) or (ECIAI1_4352) or (ECIAI1_1663).
- an electron-transfer quinone + succinate <=> an electron-transfer quinol + fumarate in the cytosol. fumarate reductase (anaerobic), encoded by (ECIAI1_4390) or (ECIAI1_4391) or (ECIAI1_0698) or (ECIAI1_0109) or (ECIAI1_4388) or (ECIAI1_0696) or (ECIAI1_0697) or (ECIAI1_4389) or (ECIAI1_0695).